82135.84 (emmamglass/bacterialvaginosis_interactions): Amino sugar and nucleotide sugar metabolism
Organism: Fannyhessea vaginae
13 reactions and 11 genes.
The model file names no subsystems; reactions are grouped by the subsystem or pathway that their identifiers have in BiGG, VMH, KEGG or MetaCyc, so a group may be only a fragment of its pathway.
The model names genes by KEGG entries, such as lcr:LCRIS_01841. These are probably homologs, not this organism's own genes.

- N-Acetylmuramate + Protein N-pros-phosphohistidine <=> 2-acetamido-3-O-[(1R)-1-carboxylatoethyl]-2-deoxy-6-O-phosphonato-beta-D-glucopyranose + Protein histidine in the cytosol. Protein-N(pai)-phosphohistidine:sugar N(pai)-phosphotransferase (EC 2.7.1.69), encoded by lcr:LCRIS_01841.
- 2-acetamido-3-O-[(1R)-1-carboxylatoethyl]-2-deoxy-6-O-phosphonato-beta-D-glucopyranose + H2O <=> D-Lactate + N-Acetyl-D-glucosamine 6-phosphate in the cytosol. N-Acetylmuramate 6-Phosphate Hydro-Lyase (N-Acetyl-D-Glucosamine 6-Phosphate Forming) (EC 4.2.1.126), encoded by pcat:Pcatena_11810 or fpa:FPR_17450.
- H2O + N-Acetyl-D-glucosamine 6-phosphate <=> Acetate + D-Glucosamine phosphate in the cytosol. N-Acetyl-D-glucosamine-6-phosphate amidohydrolase (EC 3.5.1.25), encoded by ols:Olsu_0539.
- D-Glucosamine phosphate <=> D-Glucosamine1-phosphate in the cytosol. Phosphoglucosamine Mutase (EC 5.4.2.10), encoded by ols:Olsu_0162.
- Acetyl-CoA + D-Glucosamine1-phosphate => CoA + H+ + N-Acetyl-D-glucosamine1-phosphate in the cytosol. Glucosamine-1-Phosphate N-Acetyltransferase (EC 2.3.1.157), encoded by olo:ADJ70_03180.
- N-Acetyl-D-glucosamine1-phosphate + UTP <=> PPi + UDP-N-acetylglucosamine in the cytosol. Udp-N-Acetylglucosamine Diphosphorylase (EC 2.7.7.23), encoded by olo:ADJ70_03180.
- UDP-N-acetylglucosamine + Phosphoenolpyruvate => UDP-N-acetylglucosamine enolpyruvate + Phosphate in the cytosol. Phosphoenolpyruvate:Udp-N-Acetyl-D-Glucosamine 1-Carboxyvinyl-Transferase (EC 2.5.1.7), encoded by ols:Olsu_0140.
- NADP + UDP-MurNAc <=> NADPH + H+ + UDP-N-acetylglucosamine enolpyruvate in the cytosol. UDP-N-acetylmuramate:NADP+ oxidoreductase (EC 1.1.1.158, 1.3.1.98), encoded by apv:Apar_0355.
- UDP-MurNAc + NAD <=> NADH + H+ + UDP-N-acetylglucosamine enolpyruvate in the cytosol. UDP-N-acetylmuramate:NADP+ oxidoreductase (EC 1.1.1.158, 1.3.1.98), encoded by apv:Apar_0355.
- UDP-N-acetylglucosamine <=> UDP-N-acetyl-D-mannosamine in the cytosol. UDP-N-acetyl-D-glucosamine 2-epimerase (EC 5.1.3.14), no gene assigned.
- H2O + D-Glucosamine phosphate <=> 6-O-phosphonato-beta-D-fructofuranose + NH3 in the cytosol. D-Glucosamine-6-Phosphate Aminohydrolase (Ketol Isomerizing) (EC 3.5.99.6), encoded by caer:CSV91_09625.
- GLUM + ATP <=> ADP + H+ + D-Glucosamine phosphate in the cytosol. Atp:D-Glucosamine 6-Phosphotransferase (EC 2.7.1.1, 2.7.1.8), encoded by gba:J421_3609.
- Chitobiose + H2O <=> 2 N-Acetyl-beta-D-glucosamine in the cytosol. chitobiose N-acetylglucosaminohydrolase (EC 3.2.1.52), encoded by lby:Lbys_2580.

Genes: ols:Olsu_0162, caer:CSV91_09625, lcr:LCRIS_01841, pcat:Pcatena_11810, fpa:FPR_17450, gba:J421_3609, ols:Olsu_0140, olo:ADJ70_03180, apv:Apar_0355, ols:Olsu_0539, lby:Lbys_2580